Galactose metabolism in Enterobacter cloacae subsp cloacae ENHKU01
Subsystem of AGORA2 Enterobacter cloacae subsp cloacae ENHKU01, a genome-scale metabolic model of Enterobacter cloacae subsp cloacae ENHKU01, version 2.01. It holds 14 reactions and 22 genes.

1. galactose-6-phosphate isomerase, EC 5.3.1.26
   6-Phospho-D-galactose <=> D-Tagatose 6-phosphate  (cytosol)
   Genes: WP_014882514.1 or ECENHK_RS03790

2. Galactitol-1-phosphate dehydrogenase, EC 1.1.1.251
   Galactitol 1-phosphate + NAD+ <=> H+ + NADH + D-Tagatose 6-phosphate  (cytosol)
   Genes: (WP_014885354.1 or ECENHK_RS19645) or (WP_014885354.1 or ECENHK_RS19645)

3. galactonate dehydratase, EC 4.2.1.6
   D-Galactonate => 2-Dehydro-3-deoxy-D-galactonate + H2O  (cytosol)
   Genes: (WP_014881911.1 or ECENHK_RS00285) or (ECENHK_RS00285 or WP_014881911.1)

4. 2-dehydro-3-deoxygalactonokinase, EC 2.7.1.58
   2-Dehydro-3-deoxy-D-galactonate + ATP => 2-Dehydro-3-deoxy-D-galactonate 6-phosphate + ADP + H+  (cytosol)
   Genes: ECENHK_RS00275

5. 2-dehydro-3-deoxy-6-phosphogalactonate aldolase, EC 4.1.2.21
   2-Dehydro-3-deoxy-D-galactonate 6-phosphate <=> Glyceraldehyde 3-phosphate + Pyruvate  (cytosol)
   Genes: ECENHK_RS00280 or ECENHK_RS19235

6. galactitol-1-phosphate:NAD+ oxidoreductase
   Galactitol 1-phosphate + NAD+ <=> L-Tagatose 6-phosphate + NADH  (cytosol)
   Genes: ECENHK_RS19645 or WP_014885354.1

7. 3-Ketolactose galactohydrolase
   3-Ketolactose + H2O <=> 3-Keto-beta-D-galactose + beta D-glucose  (cytosol)
   Genes: ECENHK_RS05415

8. b-galactosidase, EC 3.2.1.23
   H2O + Lactose => D-Galactose + D-glucose  (cytosol)
   Genes: ECENHK_RS05415 or ECENHK_RS05415

9. Galactokinase, EC 2.7.1.6
   ATP + D-Galactose => ADP + D-galactopyranose 1-phosphate + H+  (cytosol)
   Genes: WP_014883054.1 or ECENHK_RS06925

10. Galactose-1-Phosphate Uridylyltransferase, EC 2.7.7.10, 2.7.7.64
   D-galactopyranose 1-phosphate + H+ + UTP <=> Diphosphate + UDP-D-galactose(2-)  (cytosol)
   Genes: WP_014883055.1 or ECENHK_RS06930

11. UDPglucose 4-Epimerase, EC 5.1.3.2
   UDPglucose <=> UDP-D-galactose(2-)  (cytosol)
   Genes: ECENHK_RS06935 or WP_014883056.1 or ECENHK_RS10605

12. UDPglucose-Hexose-1-Phosphate Uridylyltransferase, EC 2.7.7.12
   D-galactopyranose 1-phosphate + UDPglucose <=> D-Glucose 1-phosphate + UDP-D-galactose(2-)  (cytosol)

13. UTP-Glucose-1-Phosphate Uridylyltransferase, EC 2.7.7.9
   D-Glucose 1-phosphate + H+ + UTP <=> Diphosphate + UDPglucose  (cytosol)
   Genes: ECENHK_RS12980 or ECENHK_RS14770 or WP_014884167.1

14. 1,4-Lactone hydroxyacylhydrolase
   1,4-Lactone + H2O <=> 4-Hydroxyacid + H+  (cytosol)
   Genes: WP_014882646.1 or WP_014884200.1